A KEGG organism pathway
Organism: Pseudomonas sp. HS6 (Prokaryotes > Bacteria > other Gammaproteobacteria > Pseudomonas)
The steps and any description are KEGG's general ones. This genome's genes are matched to them by orthology.

Reactions:
* L-Tyrosine <=> 3-(4-Hydroxyphenyl)pyruvate. L-Tyrosine + 2-Oxoglutarate <=> 3-(4-Hydroxyphenyl)pyruvate + L-Glutamate (R00734, EC 2.6.1.1, 2.6.1.57, 2.6.1.9). Catalysed by aspartate aminotransferase: JJN09_29175; histidinol-phosphate aminotransferase: JJN09_02970, JJN09_17610; aromatic-amino-acid transaminase: JJN09_23415.
* Prephenate => 3-(4-Hydroxyphenyl)pyruvate. Prephenate + NAD+ <=> 3-(4-Hydroxyphenyl)pyruvate + CO2 + NADH + H+ (R01728, EC 1.3.1.12). Catalysed by cyclohexadieny/prephenate dehydrogenase / 3-phosphoshikimate 1-carboxyvinyltransferase: JJN09_17615.

This pathway is Novobiocin biosynthesis - Pseudomonas sp. HS6.
KEGG pathway pshs00401
Class: Metabolism > Biosynthesis of other secondary metabolites
